Gut microbiome atlas model msp_0047: Ubiquinone and other terpenoid-quinone biosynthesis
Organism: [Eubacterium] sp. CAG:115 (metagenomic species pangenome msp_0047)
9 reactions.
The model file names no subsystems; reactions are grouped by the subsystem or pathway that their identifiers have in BiGG, VMH, KEGG or MetaCyc, so a group may be only a fragment of its pathway.

1. L-Tyrosine:2-oxoglutarate aminotransferase (rxn00527), EC 2.6.1.1, 2.6.1.1, 2.6.1.9, 2.6.1.5, 2.6.1.57, 2.6.1.9
   2-Oxoglutarate + L-Tyrosine <=> L-Glutamate + p-hydroxyphenylpyruvate  (cytosol)

2. O-Succinylbenzoate:CoA ligase (AMP-forming) (rxn02831), EC 6.2.1.26
   ATP + CoA + H+ + Succinylbenzoate => PPi + AMP + Succinylbenzoyl-CoA  (cytosol)

3. rxn05024, EC 4.1.3.36
   H+ + Succinylbenzoyl-CoA => H2O + 1,4-Dihydroxy-2-naphthoyl-CoA  (cytosol)

4. rxn03397, EC 2.1.1.-
   S-Adenosyl-L-methionine + 2-Octaprenyl-6-methoxy-1,4-benzoquinone => S-Adenosyl-homocysteine + H+ + 2-Octaprenyl-3-methyl-6-methoxy-1,4-benzoquinone  (cytosol)

5. rxn04674, EC 2.1.1.-
   S-Adenosyl-L-methionine + Demethylphylloquinone => S-Adenosyl-homocysteine + H+ + Vitamin K1  (cytosol)

6. S-adenosyl-L-methionine:gamma-tocopherol 5-O-methyltransferase (rxn05004), EC 2.1.1.95
   S-Adenosyl-L-methionine + gamma-Tocopherol => S-Adenosyl-homocysteine + H+ + Vitamin E  (cytosol)

7. s-adenosylmethione:2-demethylmenaquinol methyltransferase (rxn06831), EC 2.1.1.-
   S-Adenosyl-L-methionine + H+ + 2dmmq7 => S-Adenosyl-homocysteine + mql7  (cytosol)

8. rxn07335, EC 2.1.1.95
   S-Adenosyl-L-methionine + delta-Tocopherol => S-Adenosyl-homocysteine + H+ + beta-Tocopherol  (cytosol)

9. 2-succinyl-5-enolpyruvyl-6-hydroxy-3-cyclohexene-1-carboxylate (rxn11702), EC 2.2.1.9
   2-Oxoglutarate + H+ + Isochorismate => CO2 + 2-Succinyl-5-enolpyruvyl-6-hydroxy-3-cyclohexene-1-carboxylate  (cytosol)